AGORA2 Streptococcus agalactiae GB00241: Vitamin B12 metabolism
Organism: Streptococcus agalactiae GB00241
10 reactions.

reaction | equation | compartment | EC | gene rule | PMID
Cobinamide adenyltransferase | ATP + Cobinamide + proton ⇌ Adenosyl cobinamide + triphosphate(5-) | cytosol | 2.5.1.17 | - | -
Adenosyl cobinamide kinase | Adenosyl cobinamide + ATP → Adenosyl cobinamide phosphate + ADP + proton | cytosol | 2.7.1.156 | - | -
Adenosyl cobinamide phosphate guanyltransferase | Adenosyl cobinamide phosphate + GTP + proton → Adenosine-GDP-cobinamide + Diphosphate | cytosol | 2.7.1.156 | - | -
Adenosylcobalamin 5-phosphate synthase | Adenosine-GDP-cobinamide + N1-(alpha-D-ribosyl)-5,6-dimethylbenzimidazole → Adenosylcobalamin + GMP + proton | cytosol | 3.1.3.73 | - | -
Oxygen Independent coproporphyrinogen-III oxidase | 2 S-Adenosyl-L-methionine + Coproporphyrinogen III → 2 Carbon dioxide + 2 5-Deoxyadenosine + 2 L-methionine + Protoporphyrinogen IX | cytosol | 1.3.99.22 | - | -
protoporphyrinogen oxidase (anaerobic) | 3 Fumarate + Protoporphyrinogen IX → Protoporphyrin + 3 Succinate | cytosol | 1.3.3.4 | - | -
alpha-ribazole 5-phosphate phosphatase | N1-(5-Phospho-alpha-D-ribosyl)-5,6-dimethylbenzimidazole + Water → hydrogenphosphate + N1-(alpha-D-ribosyl)-5,6-dimethylbenzimidazole | cytosol | 3.1.3.- | - | -
uroporphyrinogen methyltransferase | 2 S-Adenosyl-L-methionine + Uroporphyrinogen III → 2 S-Adenosyl-L-homocysteine + dihydrosirohydrochlorin + proton | cytosol | 2.1.1.107 | - | -
sirohydrochlorin dehydrogenase (NAD) | dihydrosirohydrochlorin + Nicotinamide adenine dinucleotide → proton + Nicotinamide adenine dinucleotide - reduced + sirohydrochlorin | cytosol | 1.3.1.76, 2.1.1.107 | - | -
sirohydrochlorin ferrochelatase | Fe2+ + sirohydrochlorin → 3 proton + Siroheme | cytosol | 2.1.1.107, 1.3.1.76, 4.99.1.4 | - | -